Cardiolipin Biosynthesis CL(12:0/18:0/20:0/22:1(9Z)) (PW007944)

Organism: Saccharomyces cerevisiae S288C
Source: YMDB

Reactions of these enzymes among the pathway's metabolites:
1. PA(12:0/18:0) + Hydrogen Ion + Cytidine triphosphate => Pyrophosphate + CDP-DG(12:0/18:0); enzyme: Phosphatidate cytidylyltransferase (CDS1), Phosphatidate cytidylyltransferase, mitochondrial (TAM41)
2. CDP-DG(12:0/18:0) + Glycerol 3-phosphate => PGP(12:0/18:0) + Hydrogen Ion + Cytidine monophosphate; enzyme: CDP-diacylglycerol--glycerol-3-phosphate 3-phosphatidyltransferase (PGS1)
3. PGP(12:0/18:0) + Water => Phosphate + PG(12:0/18:0); enzyme: Phosphatidylglycerophosphatase GEP4, mitochondrial (GEP4)
4. PG(12:0/18:0) + CDP-DG(20:0/22:1(9Z)) => Cytidine monophosphate + Hydrogen Ion + CL(12:0/18:0/20:0/22:1(9Z)); enzyme: Cardiolipin synthase (CRD1)
5. CL(12:0/18:0/20:0/22:1(9Z)) => 1-MLCL(0:0/12:0/18:0/20:0); enzyme: Cld1p (N1P9W4)
6. 2-MLCL(12:0/18:0/20:0/0:0) => CL(12:0/18:0/20:0/22:1(9Z)); enzyme: Taz1p (N1NWI7)

Proteins:
Probable 1-acyl-sn-glycerol-3-phosphate acyltransferase (SLC1, YDL052C, P33333); Glycerol-3-phosphate O-acyltransferase 1 (GPT1, YBL011W, P32784); Glycerol-3-phosphate O-acyltransferase 2 (GPT2, YKR067W, P36148); Lysophospholipid acyltransferase (ALE1, YOR175C, Q08548); CDP-diacylglycerol--glycerol-3-phosphate 3-phosphatidyltransferase (PGS1, YCL004W, P25578); Phosphatidate cytidylyltransferase (CDS1, YBR029C, P38221); Cardiolipin synthase (CRD1, YDL142C, Q07560); Lipase 5 (TGL5, YOR081C, Q12043); Lipase 4 (TGL4, YKR089C, P36165); Phosphatidylglycerophosphatase GEP4, mitochondrial (GEP4, YHR100C, P38812); Taz1p (N1NWI7); Cld1p (N1P9W4); Mitochondrial distribution and morphology protein 35 (MDM35, YKL053C-A, O60200); Mitochondrial distribution and morphology protein 10 (MDM10, YAL010C, P18409); Maintenance of mitochondrial morphology protein 1 (MMM1, YLL006W, P41800); Mitochondrial distribution and morphology protein 34 (MDM34, YGL219C, P53083); Phosphatidate cytidylyltransferase, mitochondrial (TAM41, YGR046W, P53230); Protein UPS1, mitochondrial (UPS1, YLR193C, Q05776); Lysophosphatidic acid:oleoyl-CoA acyltransferase 1 (LOA1, YPR139C, Q06508); Mitochondrial distribution and morphology protein 12 (MDM12, YOL009C, Q92328)

Metabolites:
Coenzyme A; Glycerol 3-phosphate; Pyrophosphate; LPA(16:0/0:0); Cytidine triphosphate; Palmityl-CoA; Dihydroxyacetone phosphate; Cytidine monophosphate; NADPH; NADP; hexadec-2-enoyl-CoA; palmitoyl-CoA; hydron; water; phosphate; PA(16:0/16:1(9Z)); CL(12:0/18:0/20:0/22:1(9Z)); 1-MLCL(0:0/12:0/18:0/20:0); 2-MLCL(12:0/18:0/20:0/0:0); CDP-DG(12:0/18:0); CDP-DG(20:0/22:1(9Z)); PA(12:0/18:0); PGP(12:0/18:0); PG(12:0/18:0); Glycerone phosphate